Cardiolipin Biosynthesis CL(i-12:0/i-18:0/a-21:0/i-18:0) (SMP0053085, PW053993)

Organism: Homo sapiens
Category: Disease

Summary
Cardiolipin (CL) is an important component of the inner mitochondrial membrane where it constitutes about 20% of the total lipid composition. It is essential for the optimal function of numerous enzymes that are involved in mitochondrial energy metabolism. (Wikipedia) Cardiolipin biosynthesis occurs mainly in the mitochondria, but there also exists an alternative synthesis route for CDP-diacylglycerol that takes place in the endoplasmic reticulum. This second route may supplement this pathway. All membrane-localized enzymes are coloured dark green in the image. First, dihydroxyacetone phosphate (or glycerone phosphate) from glycolysis is used by the cytosolic enzyme glycerol-3-phosphate dehydrogenase [NAD(+)] to synthesize sn-glycerol 3-phosphate. Second, the mitochondrial outer membrane enzyme glycerol-3-phosphate acyltransferase esterifies an acyl-group to the sn-1 position of sn-glycerol 3-phosphate to form 1-acyl-sn-glycerol 3-phosphate (lysophosphatidic acid or LPA). Third, the enzyme 1-acyl-sn-glycerol-3-phosphate acyltransferase converts LPA into phosphatidic acid (PA or 1,2-diacyl-sn-glycerol 3-phosphate) by esterifying an acyl-group to the sn-2 position of the glycerol backbone. PA is then transferred to the inner mitochondrial membrane to continue cardiolipin synthesis. Fourth, magnesium-dependent phosphatidate cytidylyltransferase catalyzes the conversion of PA into CDP-diacylglycerol. Fifth, CDP-diacylglycerol--glycerol-3-phosphate 3-phosphatidyltransferase synthesizes phosphatidylglycerophosphate (PGP). Sixth, phosphatidylglycerophosphatase and protein-tyrosine phosphatase dephosphorylates PGP to form phosphatidylglycerol (PG). Last, cardiolipin synthase catalyzes the synthesis of cardiolipin by transferring a phosphatidyl group from a second CDP-diacylglycerol to PG. It requires a divalent metal cation cofactor. Newly synthesized cardiolipins undergo remodeling, a process carried out by the enzyme tafazzin. A mutated tafazzin gene disrupts this post-synthetic remodeling and causes Barth syndrome (BTHS), an X-linked human disease (PMID: 16973164). BTHS patients seem to lack acyl specificity and consequently, many potential cardiolipin species can exist (PMID: 16226238).

Steps
1. NADH + Dihydroxyacetone phosphate + Hydrogen Ion => NAD + Glycerol 3-phosphate; catalyst: Glycerol-3-phosphate dehydrogenase [NAD(+)], cytoplasmic (GPD1)
2. Isododecanoyl-CoA + Glycerol 3-phosphate => Coenzyme A + LPA(i-12:0/0:0); catalyst: Glycerol-3-phosphate acyltransferase 1, mitochondrial (GPAM)
3. LPA(i-12:0/0:0) + Isooctadecanoyl-CoA => Coenzyme A + PA(i-12:0/i-18:0); catalyst: 1-acyl-sn-glycerol-3-phosphate acyltransferase epsilon (AGPAT5)
4. Cytidine triphosphate + PA(i-12:0/i-18:0) => CDP-DG(i-12:0/i-18:0) + Pyrophosphate; catalyst: Phosphatidate cytidylyltransferase 2 (CDS2); EC 2.7.7.41
5. CDP-DG(i-12:0/i-18:0) + Glycerol 3-phosphate => Cytidine monophosphate + PGP(i-12:0/i-18:0); catalyst: CDP-diacylglycerol--glycerol-3-phosphate 3-phosphatidyltransferase, mitochondrial (PGS1); EC 2.7.8.5
6. Water + PGP(i-12:0/i-18:0) => PG(i-12:0/i-18:0) + Phosphate; catalyst: Phosphatidylglycerophosphatase and protein-tyrosine phosphatase 1 (PTPMT1)
7. PG(i-12:0/i-18:0) + CDP-DG(a-21:0/i-18:0) => Cytidine monophosphate + CL(i-12:0/i-18:0/a-21:0/i-18:0); catalyst: Cardiolipin synthase (CRLS1)

Linked pathways
Glycolysis via Dihydroxyacetone phosphate

Proteins
Phosphatidate cytidylyltransferase 2 (CDS2, O95674); Cardiolipin synthase (CRLS1, Q9UJA2); CDP-diacylglycerol--glycerol-3-phosphate 3-phosphatidyltransferase, mitochondrial (PGS1, Q32NB8); Glycerol-3-phosphate acyltransferase 1, mitochondrial (GPAM, Q9HCL2); Glycerol-3-phosphate dehydrogenase [NAD(+)], cytoplasmic (GPD1, P21695); Phosphatidylglycerophosphatase and protein-tyrosine phosphatase 1 (PTPMT1, Q8WUK0); 1-acyl-sn-glycerol-3-phosphate acyltransferase epsilon (AGPAT5, Q9NUQ2)

Metabolites
CDP-DG(a-21:0/i-18:0); CDP-DG(i-12:0/i-18:0); CL(i-12:0/i-18:0/a-21:0/i-18:0); Coenzyme A; Cytidine monophosphate; Cytidine triphosphate; Dihydroxyacetone phosphate; Glycerol 3-phosphate; Hydrogen Ion; Isododecanoyl-CoA; Isooctadecanoyl-CoA; LPA(i-12:0/0:0); NAD; NADH; PA(i-12:0/i-18:0); PG(i-12:0/i-18:0); PGP(i-12:0/i-18:0); Phosphate; Pyrophosphate; Water

References
PMID 16678169, PMID 21173190, PMID 22409430, PMID 18238778, PMID 16460752, PMID 24549054, PMID 7772607, PMID 14702039, PMID 17974005